GCF_009876425.1 (pascalaldo/bigg_models_data): Butanoate metabolism
Organism: an organism or community that the file does not name
12 reactions and 9 genes.
The model file names no subsystems; reactions are grouped by the subsystem or pathway that their identifiers have in BiGG, VMH, KEGG or MetaCyc, so a group may be only a fragment of its pathway.

1. AAAN
   Acetaldehyde + Acetyl-CoA + H+ + NADH <=> S-acetoin + CoA + NAD+  (cytosol)

2. Alcohol dehydrogenase (butanol) NADP depnedent (ALCD4y), EC 1.1.1.-, 1.1.1.1, 1.1.1.188, 1.1.1.2, 1.1.1.21
   Butanol + NADP+ => Butanal + H+ + NADPH  (cytosol)
   Genes: CLOINNGCF_009876425_10640
   KEGG R03545; MetaNetX MNXR95729

3. R R  butanediol dehydrogenase (BTDD_RR), EC 1.1.1.4
   R R 2 3 Butanediol + NAD+ <=> R Acetoin + H+ + NADH  (cytosol)
   Genes: CLOINNGCF_009876425_13915 or CLOINNGCF_009876425_14090
   MetaNetX MNXR96327

4. Acetoin dehydrogenase (ACTD), EC 1.1.1.303
   R Acetoin + NAD+ => Diacetyl + H+ + NADH  (cytosol)
   Genes: CLOINNGCF_009876425_15765
   Rhea 22900, 22901; KEGG R02855; MetaNetX MNXR95419

5. ACTD_1
   Diacetyl + NADH + H+ => R Acetoin + NAD+  (cytosol)
   Genes: CLOINNGCF_009876425_10715

6. Acetoin dehydrogenase (ACTDa)
   R Acetoin + NADP+ => Diacetyl + H+ + NADPH  (cytosol)
   Genes: CLOINNGCF_009876425_15765
   KEGG R02856; MetaNetX MNXR95421

7. SAOR
   Diacetyl + NADH + H+ => S-acetoin + NAD+  (cytosol)
   Genes: CLOINNGCF_009876425_10715

8. Butyrate kinase (BUTKr), EC 2.7.2.7
   ATP + Butyrate (n-C4:0) <=> ADP + Butanoyl phosphate  (cytosol)
   MetaNetX MNXR96349

9. Phosphate butyryltransferase (PBUTT), EC 2.3.1.19
   Butanoyl-CoA + Phosphate <=> Butanoyl phosphate + CoA  (cytosol)
   Genes: CLOINNGCF_009876425_00440
   Rhea 20892, 20893; KEGG R01174; MetaNetX MNXR102390

10. 3-Hydroxybutanoyl-CoA:NADP+ oxidoreductase (HBCO_nadp), EC 1.1.1.157, 1.1.1.35
   Acetoacetyl-CoA + H+ + NADPH <=> (S)-3-Hydroxybutanoyl-CoA + NADP+  (cytosol)
   Genes: CLOINNGCF_009876425_21155
   Rhea 16197, 16198; KEGG R01976; MetaNetX MNXR100565

11. HCO3 equilibration reaction (HCO3E), EC 4.2.1.1
   CO2 + H2O <=> H+ + Bicarbonate  (cytosol)
   Genes: CLOINNGCF_009876425_21505 (can also be spontaneous)
   Rhea 10748, 10749; KEGG R00132, R10092; MetaNetX MNXR100482

12. T2ECR
   Crotonoyl-CoA + H+ + NADPH => Butanoyl-CoA + NADP+  (cytosol)
   Genes: CLOINNGCF_009876425_21170